A KEGG organism pathway
Organism: Helicobacter cinaedi CCUG 18818 = ATCC BAA-847 (Prokaryotes > Bacteria > Campylobacterota > Helicobacter)
Genes are placed on KEGG's reference pathway by orthology. The organism may not use every step.

Reaction sequence 1
1. L-Aspartate => 4-Phospho-L-aspartate. ATP + L-Aspartate <=> ADP + 4-Phospho-L-aspartate (R00480, EC 2.7.2.4). Catalysed by aspartate kinase: lysC (HCBAA847_0283).
2. 4-Phospho-L-aspartate => L-Aspartate 4-semialdehyde. L-Aspartate 4-semialdehyde + Orthophosphate + NADP+ <=> 4-Phospho-L-aspartate + NADPH + H+ (R02291, EC 1.2.1.11). Catalysed by aspartate-semialdehyde dehydrogenase: asd (HCBAA847_1069).
3. L-Aspartate 4-semialdehyde <=> L-Homoserine. L-Homoserine + NAD+ <=> L-Aspartate 4-semialdehyde + NADH + H+ (R01773, EC 1.1.1.3). Catalysed by homoserine dehydrogenase: hom (HCBAA847_0968). Alternatively: L-Homoserine + NADP+ <=> L-Aspartate 4-semialdehyde + NADPH + H+ (R01775, EC 1.1.1.3). Catalysed by homoserine dehydrogenase: hom.
4. L-Homoserine => O-Phospho-L-homoserine. ATP + L-Homoserine <=> ADP + O-Phospho-L-homoserine (R01771, EC 2.7.1.39). Catalysed by homoserine kinase: thrB (HCBAA847_0076).
5. O-Phospho-L-homoserine => L-Threonine. O-Phospho-L-homoserine + H2O <=> L-Threonine + Orthophosphate (R01466, EC 4.2.3.1). Catalysed by threonine synthase: thrC (HCBAA847_0422).

Reaction sequence 2 (genes listed for only part of it)
1. 3-Phospho-D-glycerate <=> 3-Phosphonooxypyruvate. 3-Phospho-D-glycerate + NAD+ <=> 3-Phosphonooxypyruvate + NADH + H+ (R01513, EC 1.1.1.95). Catalysed by D-3-phosphoglycerate dehydrogenase / 2-oxoglutarate reductase: serA (HCBAA847_0690).
2. 3-Phosphonooxypyruvate <=> O-Phospho-L-serine. Reaction R04173. No gene is listed for this step.
3. O-Phospho-L-serine => L-Serine. O-Phospho-L-serine + H2O <=> L-Serine + Orthophosphate (R00582, EC 3.1.3.3). Catalysed by phosphoserine phosphatase: serB (HCBAA847_2089).

Further reactions
  Glycine <=> L-Serine. 5,10-Methylenetetrahydrofolate + Glycine + H2O <=> Tetrahydrofolate + L-Serine (R00945, EC 2.1.2.1). Catalysed by glycine hydroxymethyltransferase: glyA (HCBAA847_1121).
  L-Serine => Pyruvate. L-Serine <=> Pyruvate + Ammonia (R00220, EC 4.3.1.17, 4.3.1.19). Catalysed by L-serine dehydratase: HCBAA847_0685; threonine dehydratase: cysK (HCBAA847_2058).
  L-Allothreonine => L-2-Amino-3-oxobutanoic acid. L-Allothreonine + NADP+ <=> L-2-Amino-3-oxobutanoic acid + NADPH + H+ (R10851, EC 1.1.1.381). Catalysed by 3-hydroxy acid dehydrogenase / malonic semialdehyde reductase: HCBAA847_1821.
  L-Threonine => 2-Oxobutanoate. L-Threonine <=> 2-Oxobutanoate + Ammonia (R00996, EC 4.3.1.19). Catalysed by threonine dehydratase: cysK.
  L-Serine => Phosphatidylserine. CDP-diacylglycerol + L-Serine <=> CMP + Phosphatidylserine (R01800, EC 2.7.8.8). Catalysed by CDP-diacylglycerol---serine O-phosphatidyltransferase: pssA (HCBAA847_0359).
  L-Serine => L-Tryptophan. L-Serine + Indoleglycerol phosphate <=> L-Tryptophan + D-Glyceraldehyde 3-phosphate + H2O (R02722, EC 4.2.1.20). Catalysed by tryptophan synthase alpha chain: trpA (HCBAA847_0928); tryptophan synthase beta chain: trpB (HCBAA847_0929).
  2-Phospho-D-glycerate <=> 3-Phospho-D-glycerate (R01518, EC 5.4.2.12). Catalysed by 2,3-bisphosphoglycerate-independent phosphoglycerate mutase: pgm (HCBAA847_0034).

The pathway described above: Glycine, serine and threonine metabolism - Helicobacter cinaedi CCUG 18818 = ATCC BAA-847
KEGG pathway hcb00260
Class: Metabolism > Amino acid metabolism

Serine is derived from 3-phospho-D-glycerate, an intermediate of glycolysis, and glycine is derived from serine. Threonine is an essential amino acid, which animals cannot synthesize. In bacteria and plants, threonine is derived from aspartate.

Modules complete in this genome
  Threonine biosynthesis, aspartate => homoserine => threonine (M00018)
